Glycolysis / Gluconeogenesis in Eisenbergiella tayi (metagenomic species pangenome msp_0014)
Subsystem of Gut microbiome atlas model msp_0014, a genome-scale metabolic model of Eisenbergiella tayi (metagenomic species pangenome msp_0014). It holds 25 reactions.
The model file names no subsystems; reactions are grouped by the subsystem or pathway that their identifiers have in BiGG, VMH, KEGG or MetaCyc, so a group may be only a fragment of its pathway.

1. ATP:oxaloacetate carboxy-lyase (transphosphorylating), EC 4.1.1.49
   ATP + Oxaloacetate + H+ => ADP + CO2 + Phosphoenolpyruvate  (cytosol)

2. ATP:pyruvate O2-phosphotransferase, EC 2.7.1.40
   ADP + Phosphoenolpyruvate => ATP + Pyruvate  (cytosol)

3. pyruvate:thiamin diphosphate acetaldehydetransferase, EC 1.2.4.1, 2.2.1.6, 4.1.1.1
   Pyruvate + TPP + H+ => CO2 + 2-Hydroxyethyl-ThPP  (cytosol)

4. (S)-Lactate:NAD+ oxidoreductase, EC 1.1.1.27
   NADH + Pyruvate + H+ => NAD + L-Lactate  (cytosol)

5. pyruvate:ferredoxin 2-oxidoreductase (CoA-acetylating), EC 1.2.7.1
   CoA + Pyruvate + 2 Oxidizedferredoxin => CO2 + Acetyl-CoA + 2 H+ + 2 Reducedferredoxin  (cytosol)

6. acetyl-CoA:enzyme N6-(dihydrolipoyl)lysine S-acetyltransferase, EC 2.3.1.12
   Acetyl-CoA + Dihydrolipoamide <=> CoA + S-Acetyldihydrolipoamide  (cytosol)

7. 2-Phospho-D-glycerate hydro-lyase, EC 4.2.1.11
   2-Phospho-D-glycerate <=> H2O + Phosphoenolpyruvate  (cytosol)

8. Ethanol:NADP+ oxidoreductase, EC 1.1.1.2, 1.1.1.71
   NADP + Ethanol <=> NADPH + H+ + Acetaldehyde  (cytosol)

9. Acetaldehyde:NAD+ oxidoreductase, EC 1.2.1.3, 1.2.1.5
   H2O + NAD + Acetaldehyde => NADH + Acetate + 2 H+  (cytosol)

10. Acetate:CoA ligase (AMP-forming), EC 6.2.1.1
   ATP + CoA + Acetate + H+ => PPi + AMP + Acetyl-CoA  (cytosol)

11. Ethanol:NAD+ oxidoreductase, EC 1.1.1.1, 1.1.1.71
   NAD + Ethanol <=> NADH + H+ + Acetaldehyde  (cytosol)

12. alpha-D-Glucose 1-phosphate 1,6-phosphomutase, EC 5.4.2.2, 5.4.2.5
   Glucose-1-phosphate <=> D-glucose-6-phosphate  (cytosol)

13. alpha-D-Glucose 6-phosphate ketol-isomerase, EC 5.1.3.15, 5.3.1.9
   D-glucose-6-phosphate <=> beta-D-Glucose 6-phosphate  (cytosol)

14. beta-D-Glucose 6-phosphate ketol-isomerase, EC 5.3.1.9
   beta-D-Glucose 6-phosphate <=> D-fructose-6-phosphate  (cytosol)

15. D-Glyceraldehyde-3-phosphate ketol-isomerase, EC 5.3.1.1
   Glyceraldehyde3-phosphate <=> Glycerone-phosphate  (cytosol)

16. D-Glyceraldehyde-3-phosphate:NAD+ oxidoreductase(phosphorylating), EC 1.2.1.12, 1.2.1.13, 1.2.1.59
   NAD + Phosphate + Glyceraldehyde3-phosphate <=> NADH + 1,3-Bisphospho-D-glycerate  (cytosol)

17. ATP:3-phospho-D-glycerate 1-phosphotransferase, EC 2.7.2.3
   ADP + 1,3-Bisphospho-D-glycerate => ATP + H+ + 3-Phosphoglycerate  (cytosol)

18. 2-Phospho-D-glycerate 2,3-phosphomutase, EC 5.4.2.1, 5.4.2.4
   2-Phospho-D-glycerate <=> 3-Phosphoglycerate  (cytosol)

19. alpha-D-Glucose 1-epimerase, EC 5.1.3.3
   D-Glucose <=> beta-D-Glucose  (cytosol)

20. ATP:D-glucose 6-phosphotransferase, EC 2.7.1.1, 2.7.1.2
   ATP + beta-D-Glucose => ADP + beta-D-Glucose 6-phosphate  (cytosol)

21. Protein-N(pai)-phosphohistidine:sugar N(pai)-phosphotransferase, EC 2.7.1.69
   D-Glucose + H+ + Protein N-pros-phosphohistidine => D-glucose-6-phosphate + Protein histidine  (cytosol)

22. Protein-N(pai)-phosphohistidine:sugar N(pai)-phosphotransferase, EC 2.7.1.69
   H+ + Salicin + Protein N-pros-phosphohistidine => Salicin-6P + Protein histidine  (cytosol)

23. Salicin 6-phosphate glucohydrolase, EC 3.2.1.86
   H2O + Salicin-6P => beta-D-Glucose 6-phosphate + Saligenin  (cytosol)

24. Protein-N(pai)-phosphohistidine:sugar N(pai)-phosphotransferase, EC 2.7.1.69
   H+ + Ursin + Protein N-pros-phosphohistidine => Arbutin-6P + Protein histidine  (cytosol)

25. Arbutin 6-phosphate glucohydrolase, EC 3.2.1.86
   H2O + Arbutin-6P => Quinol + beta-D-Glucose 6-phosphate  (cytosol)